Organism: Mus musculus
Category: Metabolic
Propagated by homology from PW037207

Summary
A triglyceride (TG, triacylglycerol, TAG, or triacylglyceride) is an ester derived from glycerol and three fatty acids. Triglycerides are the main constituents of body fat in humans and other animals, as well as vegetable fat. They are also present in the blood to enable the bidirectional transference of adipose fat and blood glucose from the liver, and are a major component of human skin oils. (Wikipedia) De novo biosynthesis of triglycerides is also known as the phosphatidic acid pathway, and it is mainly associated with the liver and adipose tissue. All membrane-localized enzymes are coloured dark green in the image. First, dihydroxyacetone phosphate (or glycerone phosphate) from glycolysis is used by the cytosolic enzyme glycerol-3-phosphate dehydrogenase [NAD(+)] to synthesize sn-glycerol 3-phosphate. Second, the mitochondrial outer membrane enzyme glycerol-3-phosphate acyltransferase esterifies an acyl-group to the sn-1 position of sn-glycerol 3-phosphate to form 1-acyl-sn-glycerol 3-phosphate (lysophosphatidic acid or LPA). The next three steps are localized to the endoplasmic reticulum membrane. The enzyme 1-acyl-sn-glycerol-3-phosphate acyltransferase converts LPA into phosphatidic acid (1,2-diacyl-sn-glycerol 3-phosphate) by esterifying an acyl-group to the sn-2 position of the glycerol backbone. Next, magnesium-dependent phosphatidate phosphatase catalyzes the conversion of phosphatidic acid into diacylglycerol. Last, the enzyme diacylglycerol O-acyltransferase synthesizes triacylglycerol from diacylglycerol and a fatty acyl-CoA.

Reactions among these elements
1. Dihydroxyacetone phosphate + NADH => Glycerol 3-phosphate + NAD; catalysed by Glycerol-3-phosphate dehydrogenase [NAD(+)], cytoplasmic (Gpd1)
2. Docosanoyl-CoA + Glycerol 3-phosphate => Coenzyme A + LysoPA(22:0/0:0); catalysed by Glycerol-3-phosphate acyltransferase (Gpam)
3. LysoPA(22:0/0:0) + Adrenoyl-CoA => Coenzyme A + PA(22:0/22:4(7Z,10Z,13Z,16Z)); catalysed by 1-Acyl-sn-glycerol-3-phosphate acyltransferase (Agpat2)
4. PA(22:0/22:4(7Z,10Z,13Z,16Z)) + Water => DG(22:0/22:4(7Z,10Z,13Z,16Z)/0:0) + Phosphate; catalysed by Phosphatidate phosphatase (Lpin1)
5. DG(22:0/22:4(7Z,10Z,13Z,16Z)/0:0) + Eicosadienoyl-CoA => TG(22:0/22:4(7Z,10Z,13Z,16Z)/20:2(11Z,14Z)) + Coenzyme A; catalysed by Diacylglycerol O-acyltransferase

Proteins
Glycerol-3-phosphate dehydrogenase [NAD(+)], cytoplasmic (Gpd1, P13707); Glycerol-3-phosphate dehydrogenase [NAD(+)], cytoplasmic (Gpd1, Q5DTS5); Glycerol-3-phosphate acyltransferase; 1-acyl-sn-glycerol-3-phosphate acyltransferase

Genes in the diagram
Gpam, Agpat1, Lpin1, Dgat1

Metabolites
Adrenoyl-CoA; Coenzyme A; DG(22:0/22:4(7Z,10Z,13Z,16Z)/0:0); Dihydroxyacetone phosphate; Docosanoyl-CoA; Eicosadienoyl-CoA; Glycerol 3-phosphate; Hydrogen Ion; LysoPA(22:0/0:0); NAD; NADH; PA(22:0/22:4(7Z,10Z,13Z,16Z)); Phosphate; TG(22:0/22:4(7Z,10Z,13Z,16Z)/20:2(11Z,14Z)); Water

Pathway: De Novo Triacylglycerol Biosynthesis TG(22:0/22:4(7Z,10Z,13Z,16Z)/20:2(11Z,14Z)) (PW143856)